One subsystem of KBase model GCF_000626675.1, a genome-scale metabolic model of Corynebacterium glyciniphilum AJ 3170: 50 reactions and 43 genes.
The model file names no subsystems; reactions are grouped by the subsystem or pathway that their identifiers have in BiGG, VMH, KEGG or MetaCyc, so a group may be only a fragment of its pathway.

1. Urate:oxygen oxidoreductase, EC 1.7.3.3
   H2O + O2 + Urate <=> H2O2 + 5-Hydroxyisourate  (cytosol)
   Genes: CGLY_RS12880
   KEGG R02106

2. ATP:AMP phosphotransferase, EC 2.7.4.3
   ATP + AMP + H+ <=> 2 ADP  (cytosol)
   Genes: CGLY_RS03880
   KEGG R00127

3. 1-(5-Phospho-D-ribosyl)-5-amino-4-imidazolecarboxylate carboxy-lyase, EC 4.1.1.21
   H+ + 5'-Phosphoribosyl-4-carboxy-5-aminoimidazole => CO2 + AIR  (cytosol)
   Genes: (CGLY_RS04455 and CGLY_RS04460) or CGLY_RS04455 or CGLY_RS04460
   KEGG R04209

4. 2-(Formamido)-N1-(5-phosphoribosyl)acetamidine cyclo-ligase (ADP-forming), EC 6.3.3.1
   ATP + 5'-Phosphoribosylformylglycinamidine <=> ADP + Phosphate + H+ + AIR  (cytosol)
   Genes: CGLY_RS13225
   KEGG R04208

5. Allantoate amidinohydrolase, EC 3.5.3.4
   H2O + Allantoate <=> Urea + Ureidoglycolate  (cytosol)
   Genes: CGLY_RS01800 and CGLY_RS16595
   KEGG R02422

6. Urea amidohydrolase, EC 3.5.1.5
   H2O + 2 H+ + Urea => CO2 + 2 NH3  (cytosol)
   Genes: (CGLY_RS02095 and CGLY_RS02090 and CGLY_RS02080) or (CGLY_RS02110 and CGLY_RS02100 and CGLY_RS02105)
   KEGG R00131

7. rxn04457
   5-Hydroxy-2-oxo-4-ureido-2,5-dihydro-1H-imidazole-5-carboxylate => CO2 + (R)-Allantoin  (cytosol)
   KEGG R06605

8. Adenosine ribohydrolase, EC 3.2.2.1, 3.2.2.7, 3.2.2.8
   H2O + Adenosine <=> D-Ribose + Adenine  (cytosol)
   Genes: CGLY_RS14230 and CGLY_RS11035
   KEGG R01245

9. Xanthosine ribohydrolase, EC 3.2.2.1, 3.2.2.8
   H2O + Xanthosine <=> D-Ribose + XAN  (cytosol)
   Genes: CGLY_RS14230 and CGLY_RS11035
   KEGG R02143

10. Inosine ribohydrolase, EC 3.2.2.1, 3.2.2.2, 3.2.2.8
   H2O + Inosine <=> D-Ribose + HYXN  (cytosol)
   Genes: CGLY_RS14230 and CGLY_RS11035
   KEGG R01770

11. Guanosine ribohydrolase, EC 3.2.2.1, 3.2.2.8
   H2O + Guanosine <=> D-Ribose + Guanine  (cytosol)
   Genes: CGLY_RS14230 and CGLY_RS11035
   KEGG R01677

12. guanosine:phosphate alpha-D-ribosyltransferase, EC 2.4.2.1, 2.4.2.15
   Phosphate + Guanosine <=> Guanine + Ribose 1-phosphate  (cytosol)
   Genes: CGLY_RS04400
   KEGG R02147

13. GMP:diphosphate 5-phospho-alpha-D-ribosyltransferase, EC 2.4.2.22, 2.4.2.7, 2.4.2.8
   PRPP + Guanine => PPi + H+ + GMP  (cytosol)
   Genes: CGLY_RS13810 or CGLY_RS09040
   KEGG R01229

14. ATP:GMP phosphotransferase, EC 2.7.4.8
   ATP + H+ + GMP <=> ADP + GDP  (cytosol)
   Genes: CGLY_RS08410
   KEGG R00332

15. Deoxyguanosine:orthophosphate ribosyltransferase, EC 2.4.2.1, 2.4.2.4
   Phosphate + Deoxyguanosine <=> Guanine + deoxyribose-1-phosphate  (cytosol)
   Genes: CGLY_RS04400
   KEGG R01969

16. Guanine aminohydrolase, EC 3.5.4.3
   H2O + H+ + Guanine => NH3 + XAN  (cytosol)
   Genes: CGLY_RS01750
   KEGG R01676

17. XMP:pyrophosphate phosphoribosyltransferase, EC 2.4.2.22, 2.4.2.8
   PRPP + XAN => PPi + H+ + XMP  (cytosol)
   Genes: CGLY_RS13810 or CGLY_RS09040
   KEGG R02142

18. IMP:NAD+ oxidoreductase, EC 1.1.1.205
   H2O + NAD + IMP <=> NADH + H+ + XMP  (cytosol)
   Genes: CGLY_RS04075
   KEGG R01130

19. Xanthosine-5'-phosphate:ammonia ligase (AMP-forming), EC 6.3.4.1, 6.3.5.2
   ATP + NH3 + XMP => PPi + AMP + 3 H+ + GMP  (cytosol)
   KEGG R01230

20. Xanthosine:orthophosphate ribosyltransferase, EC 2.4.2.-, 2.4.2.1
   Phosphate + Xanthosine <=> XAN + Ribose 1-phosphate  (cytosol)
   Genes: CGLY_RS04400
   KEGG R02297

21. inosine:phosphate alpha-D-ribosyltransferase, EC 2.4.2.1, 2.4.2.15
   Phosphate + Inosine <=> HYXN + Ribose 1-phosphate  (cytosol)
   Genes: CGLY_RS04400
   KEGG R01863

22. IMP:diphosphate phospho-D-ribosyltransferase, EC 2.4.2.8
   PRPP + HYXN => PPi + H+ + IMP  (cytosol)
   Genes: CGLY_RS13810
   KEGG R01132

23. IMP:L-aspartate ligase (GDP-forming), EC 6.3.4.4
   GTP + L-Aspartate + IMP => Phosphate + GDP + 2 H+ + Adenylosuccinate  (cytosol)
   Genes: CGLY_RS14255
   KEGG R01135

24. N6-(1,2-dicarboxyethyl)AMP AMP-lyase (fumarate-forming), EC 4.3.2.2
   Adenylosuccinate <=> AMP + Fumarate  (cytosol)
   Genes: CGLY_RS13335 and CGLY_RS11810
   KEGG R01083

25. 1-(5'-Phosphoribosyl)-5-amino-4-(N-succinocarboxamide)-imidazole AMP-lyase, EC 4.3.2.2
   SAICAR <=> H+ + Fumarate + AICAR  (cytosol)
   Genes: CGLY_RS13335 and CGLY_RS11810
   KEGG R04559

26. 10-Formyltetrahydrofolate:5'-phosphoribosyl-5-amino-4-imidazolecarboxamide formyltransferase, EC 2.1.2.3
   10-Formyltetrahydrofolate + AICAR <=> Tetrahydrofolate + FAICAR  (cytosol)
   Genes: CGLY_RS04845
   KEGG R04560

27. 10-Formyltetrahydrofolate:5'-phosphoribosylglycinamide formyltransferase, EC 2.1.2.2
   10-Formyltetrahydrofolate + GAR <=> H+ + Tetrahydrofolate + N-Formyl-GAR  (cytosol)
   Genes: CGLY_RS04840
   KEGG R04325

28. 5'-Phosphoribosylformylglycinamide:L-glutamine amido-ligase (ADP-forming), EC 6.3.5.3
   H2O + ATP + L-Glutamine + N-Formyl-GAR => ADP + Phosphate + L-Glutamate + H+ + 5'-Phosphoribosylformylglycinamidine  (cytosol)
   Genes: CGLY_RS13250 and CGLY_RS13255 and CGLY_RS13260
   KEGG R04463

29. IMP 1,2-hydrolase (decyclizing), EC 2.1.2.3, 3.5.4.10
   H2O + IMP <=> FAICAR  (cytosol)
   Genes: CGLY_RS04845
   KEGG R01127

30. Deoxyinosine:orthophosphate ribosyltransferase, EC 2.4.2.1, 2.4.2.4
   Phosphate + Deoxyinosine <=> HYXN + deoxyribose-1-phosphate  (cytosol)
   Genes: CGLY_RS04400
   KEGG R02748

31. Deoxyadenosine:orthophosphate ribosyltransferase, EC 2.4.2.1
   Phosphate + Deoxyadenosine <=> Adenine + deoxyribose-1-phosphate  (cytosol)
   Genes: CGLY_RS04400
   KEGG R02557

32. AMP:diphosphate phospho-D-ribosyltransferase, EC 2.4.2.7, 2.4.2.8
   PRPP + Adenine => PPi + AMP + H+  (cytosol)
   Genes: CGLY_RS08250
   KEGG R00190

33. Adenosine:phosphate alpha-D-ribosyltransferase, EC 2.4.2.1
   Phosphate + Adenosine <=> Adenine + Ribose 1-phosphate  (cytosol)
   Genes: CGLY_RS04400
   KEGG R01561

34. 5-phosphoribosylamine:diphosphate phospho-alpha-D-ribosyltransferase (glutamate-amidating), EC 2.4.2.14
   H2O + L-Glutamine + PRPP => PPi + L-Glutamate + H+ + 5-Phosphoribosylamine  (cytosol)
   Genes: CGLY_RS03840
   KEGG R01072

35. 5-Phospho-D-ribosylamine:glycine ligase (ADP-forming), EC 6.3.4.13
   ATP + Glycine + 5-Phosphoribosylamine => ADP + Phosphate + H+ + GAR  (cytosol)
   Genes: CGLY_RS13360
   KEGG R04144

36. ATP:GDP phosphotransferase, EC 2.7.4.6
   ATP + GDP <=> ADP + GTP  (cytosol)
   Genes: CGLY_RS11525
   KEGG R00330

37. ATP:(d)GMP phosphotransferase, EC 2.7.4.12, 2.7.4.8
   ATP + H+ + dGMP <=> ADP + dGDP  (cytosol)
   Genes: CGLY_RS08410
   KEGG R02090

38. ATP:dGDP phosphotransferase, EC 2.7.4.6
   ATP + dGDP <=> ADP + dGTP  (cytosol)
   Genes: CGLY_RS11525
   KEGG R01857

39. 1-(5-Phosphoribosyl)-5-amino-4-carboxyimidazole:L-aspartate ligase (ADP-forming), EC 6.3.2.6
   ATP + L-Aspartate + 5'-Phosphoribosyl-4-carboxy-5-aminoimidazole => ADP + Phosphate + H+ + SAICAR  (cytosol)
   Genes: CGLY_RS13275
   KEGG R04591

40. ATP:IDP phosphotransferase, EC 2.7.4.6
   ATP + IDP <=> ADP + ITP  (cytosol)
   Genes: CGLY_RS11525
   KEGG R00722

41. ADPribose ribophosphohydrolase, EC 3.6.1.-, 3.6.1.13, 3.6.1.21
   H2O + ADPribose => AMP + 2 H+ + ribose-5-phosphate  (cytosol)
   Genes: CGLY_RS09230
   KEGG R01054_C00117xC03736

42. 2'-Deoxyadenosine 5'-diphosphate:oxidized-thioredoxin 2'-oxidoreductase, EC 1.17.4.1
   ADP + trdrd => H2O + dADP + trdox  (cytosol)
   Genes: CGLY_RS12495 and CGLY_RS12510 and CGLY_RS12505
   KEGG R02017

43. ATP:dAMP phosphotransferase, EC 2.7.4.11, 2.7.4.3
   ATP + H+ + dAMP <=> ADP + dADP  (cytosol)
   Genes: CGLY_RS03880
   KEGG R01547

44. ATP:dADP phosphotransferase, EC 2.7.4.6
   ATP + dADP <=> ADP + dATP  (cytosol)
   Genes: CGLY_RS11525
   KEGG R01137

45. ATP:sulfate adenylyltransferase, EC 2.7.7.4
   ATP + Sulfate <=> PPi + APS  (cytosol)
   Genes: CGLY_RS13980 or CGLY_RS13975
   KEGG R00529

46. ATP:GTP 3'-diphosphotransferase, EC 2.7.6.5
   ATP + GTP <=> AMP + 2 H+ + Guanosine 5'-triphosphate,3'-diphosphate  (cytosol)
   Genes: CGLY_RS08255
   KEGG R00429

47. ATP diphosphate-lyase (cyclizing; 3',5'-cyclic-AMP-forming), EC 4.6.1.1
   ATP => PPi + H+ + cAMP  (cytosol)
   Genes: CGLY_RS02875 or CGLY_RS02875
   KEGG R00089

48. 2'-Deoxyguanosine 5'-diphosphate:oxidized-thioredoxin 2'-oxidoreductase, EC 1.17.4.1
   GDP + trdrd => H2O + dGDP + trdox  (cytosol)
   Genes: CGLY_RS12495 and CGLY_RS12510 and CGLY_RS12505
   KEGG R02019

49. Deoxyadenosine aminohydrolase, EC 3.5.4.4
   H2O + H+ + Deoxyadenosine => NH3 + Deoxyinosine  (cytosol)
   Genes: CGLY_RS04285
   KEGG R02556

50. Adenosine aminohydrolase, EC 3.5.4.4
   H2O + H+ + Adenosine => NH3 + Inosine  (cytosol)
   Genes: CGLY_RS04285
   KEGG R01560

Subsystem: Purine metabolism